Alanine and Aspartate Metabolism in an organism or community that the file does not name
Subsystem of SRR9220342.asm1 (Gibbons-Lab/2021_microbiome_course_data), a genome-scale metabolic model of an organism or community that the file does not name. It holds 10 reactions and 20 genes.
The model file names no subsystems; reactions are grouped by the subsystem or pathway that their identifiers have in BiGG, VMH, KEGG or MetaCyc, so a group may be only a fragment of its pathway.

1. Alanine racemase, EC 5.1.1.1
   L-Alanine <-> D-Alanine  (cytosol)
   Genes: k141_19_8 or k141_61_93 or k141_84_29
   Rhea 20249, 20250; KEGG R00401; MetaNetX MNXR95693

2. D-Amino acid dehydrogenase, EC 1.4.99.1
   D-Alanine + FAD + H2O -> FADH2 + Ammonium + Pyruvate  (cytosol)
   Genes: k141_19_7
   MetaNetX MNXR97073

3. L-alanine transaminase, EC 2.6.1.2
   2-Oxoglutarate + L-Alanine <-> L-Glutamate + Pyruvate  (cytosol)
   Genes: k141_10_43 or k141_27_14 or k141_93_158
   Rhea 19453, 19454; KEGG R00258; MetaNetX MNXR95698

4. Aspartate transaminase, EC 2.6.1.1
   2-Oxoglutarate + L-Aspartate <-> L-Glutamate + Oxaloacetate  (cytosol)
   Genes: k141_10_43 or k141_110_70 or k141_163_3 or k141_183_24 or k141_27_14 or k141_32_31 or k141_84_30 or k141_93_158
   Rhea 21824, 21825; KEGG R00355; MetaNetX MNXR96079

5. L-asparaginase, EC 3.5.1.1, 3.5.1.38, 3.5.5.4
   L-Asparagine + H2O -> L-Aspartate + Ammonium  (periplasm)
   Genes: k141_187_195 or k141_54_3
   Rhea 21016, 21017; KEGG R00485; MetaNetX MNXR96056

6. L-asparaginase, EC 3.5.1.1, 3.5.1.38, 3.5.5.4
   L-Asparagine + H2O -> L-Aspartate + Ammonium  (cytosol)
   Genes: k141_187_195 or k141_236_57 or k141_54_3 or k141_65_45
   Rhea 21016, 21017; KEGG R00485; MetaNetX MNXR96056

7. Asparagine synthase (glutamine-hydrolysing), EC 6.3.5.4
   L-Aspartate + ATP + L-Glutamine + H2O -> AMP + L-Asparagine + L-Glutamate + H+ + Diphosphate  (cytosol)
   Genes: k141_65_45 or k141_93_104
   Rhea 12228, 12229; KEGG R00578; MetaNetX MNXR96059

8. Asparagine synthetase, EC 6.3.1.1, 6.3.5.4
   L-Aspartate + ATP + Ammonium -> AMP + L-Asparagine + H+ + Diphosphate  (cytosol)
   Genes: k141_30_3 or k141_54_3 or k141_93_104
   Rhea 11372, 11373; KEGG R00483; MetaNetX MNXR96060

9. L-aspartate oxidase, EC 1.4.3.16, 1.4.3.2
   L-Aspartate + H2O + O2 -> Hydrogen peroxide + Ammonium + Oxaloacetate  (cytosol)
   Genes: k141_198_71
   Rhea 19025, 19026; KEGG R00357; MetaNetX MNXR96088

10. L-aspartase, EC 4.3.1.1
   L-Aspartate -> Fumarate + Ammonium  (cytosol)
   Genes: k141_52_6
   Rhea 16601, 16602; KEGG R00490; MetaNetX MNXR96099